Model Exported from COBRA Toolbox (emilpaulitz/PCM): MetaCyc:pyrimidine ribonucleosides salvage I
Organism: an organism or community that the file does not name
5 reactions and 2 genes.

1. ATP:cytidine 5'-phosphotransferase (R00513_EXP_1), EC 2.7.1.213, 2.7.1.48
   Adenosine 5-triphosphate + Cytidine + 0.0537798 prot_Q9LK34 -> Adenosine 5-diphosphate + H+, proton + Cytidine 5-monophosphate  (chloroplast)
   Genes: At3g27190
   Note: Imported from aragem model, gpr from Uniprot

2. cytidine aminohydrolase (R01878), EC 3.5.4.5
   H2O, water + H+, proton + Cytidine + 0.447474 prot_standard -> Uridine + Ammonia  (chloroplast)
   Note: Evidence and GPR from Uniprot or BRENDA

3. ATP:uridine 5'-phosphotransferase (R00964_EXP_1), EC 2.7.1.213, 2.7.1.48
   Adenosine 5-triphosphate + Uridine + 0.0537798 prot_Q9LK34 -> Adenosine 5-diphosphate + H+, proton + Uridine 5-phosphate  (chloroplast)
   Genes: At3g27190
   Note: Imported from aragem model, gpr from Uniprot

4. ATP:uridine 5'-phosphotransferase (R00964_EXP_2), EC 2.7.1.213, 2.7.1.48
   Adenosine 5-triphosphate + Uridine + 0.053998 prot_Q9FKS0 -> Adenosine 5-diphosphate + H+, proton + Uridine 5-phosphate  (chloroplast)
   Genes: At5g40870
   Note: Imported from aragem model, gpr from Uniprot

5. ATP:cytidine 5'-phosphotransferase (R00513_EXP_2), EC 2.7.1.213, 2.7.1.48
   Adenosine 5-triphosphate + Cytidine + 0.053998 prot_Q9FKS0 -> Adenosine 5-diphosphate + H+, proton + Cytidine 5-monophosphate  (chloroplast)
   Genes: At5g40870
   Note: Imported from aragem model, gpr from Uniprot